# Integrated stress response (ISR) signaling pathway - Acinetobacter sp. Tol 5
KEGG pathway aciz04156
Organism: Acinetobacter sp. Tol 5 (Prokaryotes > Bacteria > other Gammaproteobacteria > Acinetobacter)
Projected from a reference pathway through KEGG orthologs, so not all of it need apply to this organism.
Class: Cellular Processes > Cell growth and death

[Genes]
  dnaK (TOL5_42490): molecular chaperone DnaK [K04043]
  groL (TOL5_31900): chaperonin GroEL [K04077; EC 5.6.1.7]
  htpG (TOL5_02740): molecular chaperone HtpG [K04079]
